Fatty acid biosynthesis in Acetivibrio thermocellus ATCC 27405
Subsystem of KBase model GCF_000015865.1, a genome-scale metabolic model of Acetivibrio thermocellus ATCC 27405. It holds 28 reactions and 14 genes.
The model file names no subsystems; reactions are grouped by the subsystem or pathway that their identifiers have in BiGG, VMH, KEGG or MetaCyc, so a group may be only a fragment of its pathway.

- ATP + H2CO3 + Holo-[carboxylase] <-> ADP + Phosphate + H+ + Carboxybiotin-carboxyl-carrier protein in the cytosol. biotin-carboxyl-carrier-protein:carbon-dioxide ligase (ADP-forming) (EC 6.3.4.14), encoded by CTHE_RS13495. KEGG R04385.
- NADH + 2 H+ + (2E)-Dodecenoyl-[acp] -> NAD + Dodecanoyl-ACP in the cytosol. Dodecanoyl-[acyl-carrier protein]:malonyl-CoA C-acyltransferase(decarboxylating, oxoacyl- and enoyl-reducing) (EC 1.3.1.9, 2.3.1.86), encoded by CTHE_RS16555. KEGG R04724.
- Dodecanoyl-ACP + Malonyl-acyl-carrierprotein- -> CO2 + 3-oxotetradecanoyl-acp + ACP in the cytosol. dodecanoyl-[acyl-carrier-protein]:malonyl-[acyl-carrier-protein] C-acyltransferase (decarboxylating) (EC 2.3.1.179, 2.3.1.180, 2.3.1.41), encoded by CTHE_RS04840 and CTHE_RS00685 and fabF and CTHE_RS00675. KEGG R04726.
- NADP + HMA <-> NADPH + 3-oxotetradecanoyl-acp in the cytosol. (3R)-3-Hydroxytetradecanoyl-[acyl-carrier-protein]:NADP+ oxidoreductase (EC 1.1.1.100, 2.3.1.85, 2.3.1.86), encoded by CTHE_RS07430 and fabG. KEGG R04566.
- CoA + H+ + hexadecanoyl-acp <-> Palmitoyl-CoA + ACP in the cytosol. [Acyl-carrier-protein] acetyltransferase, encoded by fabD.
- H+ + Malonyl-CoA + ACP <-> CoA + Malonyl-acyl-carrierprotein- in the cytosol. Malonyl-CoA:[acyl-carrier-protein] S-malonyltransferase (EC 2.3.1.39, 2.3.1.85, 2.3.1.86), encoded by fabD. KEGG R01626.
- Butyryl-ACP + Malonyl-acyl-carrierprotein- -> CO2 + 3-Oxohexanoyl-[acp] + ACP in the cytosol. butyryl-[acyl-carrier protein]:malonyl-[acyl-carrier-protein] C-acyltransferase (decarboxylating) (EC 2.3.1.179, 2.3.1.180, 2.3.1.41), encoded by CTHE_RS04840 and fabF and CTHE_RS00685 and CTHE_RS00675. KEGG R04952.
- NADP + D-3-Hydroxyhexanoyl-[acp] <-> NADPH + 3-Oxohexanoyl-[acp] in the cytosol. (3R)-3-Hydroxyhexanoyl-[acyl-carrier-protein]:NADP+ oxidoreductase (EC 1.1.1.100, 2.3.1.85, 2.3.1.86), encoded by CTHE_RS07430 and fabG. KEGG R04953.
- Acetyl-CoA + ACP <-> CoA + Acetyl-ACP in the cytosol. acetyl-CoA:[acyl-carrier-protein] S-acetyltransferase (EC 2.3.1.179, 2.3.1.180, 2.3.1.38), encoded by CTHE_RS00675 and CTHE_RS00685 and CTHE_RS04840 and fabF. KEGG R01624.
- Malonyl-acyl-carrierprotein- + Acetyl-ACP -> CO2 + Acetoacetyl-ACP + ACP in the cytosol. Acyl-[acyl-carrier-protein]:malonyl-[acyl-carrier-protein] C-acyltransferase (decarboxylating) (EC 2.3.1.179, 2.3.1.180, 2.3.1.41), encoded by CTHE_RS04840 and fabF and CTHE_RS00685 and CTHE_RS00675. KEGG R04355.
- NADP + (R)-3-Hydroxybutanoyl-[acyl-carrier protein] <-> NADPH + Acetoacetyl-ACP in the cytosol. (3R)-3-Hydroxybutanoyl-[acyl-carrier protein]:NADP+ oxidoreductase (EC 1.1.1.100, 2.3.1.85, 2.3.1.86), encoded by CTHE_RS07430 and fabG. KEGG R04533.
- H+ + Hexanoyl-ACP + Malonyl-acyl-carrierprotein- -> CO2 + 3-oxooctanoyl-acp + ACP in the cytosol. hexanoyl-[acyl-carrier protein]:malonyl-[acyl-carrier-protein] C-acyltransferase (decarboxylating) (EC 2.3.1.179, 2.3.1.180, 2.3.1.41), encoded by CTHE_RS00675 and CTHE_RS04840 and CTHE_RS00685 and fabF. KEGG R04957.
- NADP + (R)-3-Hydroxyoctanoyl-[acyl-carrier protein] <-> NADPH + H+ + 3-oxooctanoyl-acp in the cytosol. (3R)-3-Hydroxyoctanoyl-[acyl-carrier-protein]:NADP+ oxidoreductase (EC 1.1.1.100, 2.3.1.85, 2.3.1.86), encoded by CTHE_RS07430 and fabG. KEGG R04536.
- Decanoyl-ACP + Malonyl-acyl-carrierprotein- -> CO2 + 3-oxododecanoyl-acp + ACP in the cytosol. Decanoyl-[acyl-carrier protein]:malonyl-[acyl-carrier-protein] C-acyltransferase (decarboxylating) (EC 2.3.1.179, 2.3.1.180, 2.3.1.41), encoded by CTHE_RS00675 and CTHE_RS00685 and CTHE_RS04840 and fabF. KEGG R04963.
- NADP + D-3-Hydroxydodecanoyl-[acp] <-> NADPH + 3-oxododecanoyl-acp in the cytosol. (3R)-3-Hydroxydodecanoyl-[acyl-carrier-protein]:NADP+ oxidoreductase (EC 1.1.1.100, 2.3.1.85, 2.3.1.86), encoded by CTHE_RS07430 and fabG. KEGG R04964.
- Myristoyl-ACP + Malonyl-acyl-carrierprotein- -> CO2 + 3-oxohexadecanoyl-acp + ACP in the cytosol. Tetradecanoyl-[acyl-carrier protein]:malonyl-[acyl-carrier-protein] C-acyltransferase (decarboxylating) (EC 2.3.1.179, 2.3.1.180, 2.3.1.41), encoded by CTHE_RS00675 and CTHE_RS00685 and CTHE_RS04840 and fabF. KEGG R04968.
- NADP + R-3-hydroxypalmitoyl-acyl-carrierprotein- <-> NADPH + 3-oxohexadecanoyl-acp in the cytosol. (3R)-3-Hydroxypalmitoyl-[acyl-carrier-protein]:NADP+ oxidoreductase (EC 1.1.1.100, 2.3.1.85, 2.3.1.86), encoded by CTHE_RS07430 and fabG. KEGG R04543.
- Octanoyl-ACP + Malonyl-acyl-carrierprotein- -> CO2 + 3-oxodecanoyl-acp + ACP in the cytosol. Octanoyl-[acyl-carrier protein]:malonyl-[acyl-carrier-protein] C-acyltransferase (decarboxylating) (EC 2.3.1.179, 2.3.1.180, 2.3.1.41), encoded by CTHE_RS00675 and CTHE_RS00685 and CTHE_RS04840 and fabF. KEGG R04960.
- NADP + (R)-3-Hydroxydecanoyl-[acyl-carrier protein] <-> NADPH + H+ + 3-oxodecanoyl-acp in the cytosol. (3R)-3-Hydroxydecanoyl-[acyl-carrier-protein]:NADP+ oxidoreductase (EC 1.1.1.100, 2.3.1.85, 2.3.1.86), encoded by CTHE_RS07430 and fabG. KEGG R04534.
- NADH + 2 H+ + (2E)-Decenoyl-[acp] -> NAD + Decanoyl-ACP in the cytosol. Decanoyl-[acyl-carrier protein]:malonyl-CoA C-acyltransferase(decarboxylating, oxoacyl- and enoyl-reducing) (EC 1.3.1.9, 2.3.1.86), encoded by CTHE_RS16555. KEGG R04961.
- NADH + 2 H+ + But-2-enoyl-[acyl-carrier protein] -> NAD + Butyryl-ACP in the cytosol. Butyryl-[acyl-carrier protein]:malonyl-CoA C-acyltransferase(decarboxylating, oxoacyl- and enoyl-reducing) (EC 1.3.1.9, 2.3.1.86), encoded by CTHE_RS16555. KEGG R04429.
- NADH + H+ + (2E)-Octadecenoyl-[acp] <-> NAD + Stearoyl-[acyl-carrier protein] in the cytosol. rxn07579 (EC 1.3.1.-, 1.3.1.9), encoded by CTHE_RS16555. KEGG R07765.
- ATP + CoA + hexadecenoate -> PPi + AMP + Hexadecenoyl-CoA in the cytosol. fatty-acid--CoA ligase (hexadecenoate), peroxisomal, encoded by CTHE_RS00690 and CTHE_RS06410 and CTHE_RS16335 and CTHE_RS09885 and CTHE_RS01225.
- NADH + H+ + (2E)-Octenoyl-[acp] -> NAD + Octanoyl-ACP in the cytosol. Octanoyl-[acyl-carrier protein]:malonyl-CoA C-acyltransferase(decarboxylating, oxoacyl- and enoyl-reducing) (EC 1.3.1.9, 2.3.1.86), encoded by CTHE_RS16555. KEGG R04958.
- ATP + CoA + Palmitate -> PPi + AMP + H+ + Palmitoyl-CoA in the cytosol. Palmitate:CoA ligase (AMP-forming) (EC 6.2.1.3), encoded by CTHE_RS00690 and CTHE_RS06410 and CTHE_RS16335 and CTHE_RS09885 and CTHE_RS01225. KEGG R01280.
- NADH + H+ + (2E)-Hexadecenoyl-[acp] -> NAD + hexadecanoyl-acp in the cytosol. Hexadecanoyl-[acyl-carrier protein]:malonyl-CoA C-acyltransferase(decarboxylating, oxoacyl- and enoyl-reducing) (EC 1.3.1.9, 2.3.1.86), encoded by CTHE_RS16555. KEGG R04969.
- NADH + 2 H+ + (2E)-Tetradecenoyl-[acp] -> NAD + Myristoyl-ACP in the cytosol. Tetradecanoyl-[acyl-carrier protein]:malonyl-CoA C-acyltransferase(decarboxylating, oxoacyl- and enoyl-reducing) (EC 1.3.1.9, 2.3.1.86), encoded by CTHE_RS16555. KEGG R04966.
- NADH + H+ + (2E)-Hexenoyl-[acp] -> NAD + Hexanoyl-ACP in the cytosol. Hexanoyl-[acyl-carrier protein]:malonyl-CoA C-acyltransferase(decarboxylating, oxoacyl- and enoyl-reducing) (EC 1.3.1.9, 2.3.1.86), encoded by CTHE_RS16555. KEGG R04955.

Genes: CTHE_RS04840, fabF, CTHE_RS00685, CTHE_RS00675, CTHE_RS13495, CTHE_RS16555, fabD, CTHE_RS07430, fabG, CTHE_RS00690, CTHE_RS06410, CTHE_RS16335, CTHE_RS09885, CTHE_RS01225